Acinetobacter_baumannii_ATCC_17978_SEED_model (yw595/SEED): Inositol catabolism
Organism: Acinetobacter baumannii ATCC 17978
3 reactions and 4 genes.

- H2O + Inositol 3-phosphate => Phosphate + H+ + L-Inositol in the cytosol. 1D-myo-Inositol 3-phosphate phosphahydrolase (EC 3.1.3.25), encoded by peg.3212.
- NAD + CoA + 3-Oxopropanoate <=> NADH + CO2 + Acetyl-CoA in the cytosol. 3-Oxopropanoate:NAD+ oxidoreductase (decarboxylating, (EC 1.2.1.18), encoded by (peg.127 and peg.128) or (peg.2345).
- H2O + Inositol 4-phosphate => Phosphate + H+ + L-Inositol in the cytosol. myo-Inositol 4-phosphate phosphahydrolase (EC 3.1.3.25), encoded by peg.3212.

Genes: peg.3212, peg.127, peg.128, peg.2345